Fatty acid synthesis in Enterococcus faecalis SF6375
Subsystem of AGORA2 Enterococcus faecalis SF6375, a genome-scale metabolic model of Enterococcus faecalis SF6375, version 2.01. It holds 109 reactions and 7 genes.

- 2-methylpropionyl-ACP,isobutyryl-ACP + H+ + Malonyl-[acyl-carrier protein] -> 4-methyl-3-oxo-pentanoyl-ACP + acyl carrier protein + CO2 in the cytosol. 2-methylpropionyl-ACPmalonyl-[acyl-carrier-protein] C-acyltransferase (decarboxylating) (EC 2.3.1.41), encoded by (WM1_RS17225 or WM1_RS16095) and WM1_RS16120.
- 4-methyl-3-oxo-pentanoyl-ACP + H+ + NADPH <-> 4-methyl-3-hydroxy-pentanoyl-ACP + NADP+ in the cytosol. 4-methyl-3-oxo-pentanoyl-ACPNADP+ oxidoreductase (EC 1.1.1.100), encoded by WM1_RS16100 or WM1_RS14935.
- 3-methylbutanoyl-ACP,isovaleryl-ACP + H+ + Malonyl-[acyl-carrier protein] -> 5-methyl-3-oxo-hexanoyl-ACP + acyl carrier protein + CO2 in the cytosol. 3-methylbutanoyl-ACPmalonyl-[acyl-carrier-protein] C-acyltransferase (decarboxylating) (EC 2.3.1.41), encoded by (WM1_RS17225 or WM1_RS16095) and WM1_RS16120.
- 5-methyl-3-oxo-hexanoyl-ACP + H+ + NADPH <-> 5-methyl-3-hydroxy-hexanoyl-ACP + NADP+ in the cytosol. 5-methyl-3-oxo-hexanoyl-ACPNADP+ oxidoreductase (EC 1.1.1.100), encoded by WM1_RS14935 or WM1_RS16100.
- 5-methyl-3-hydroxy-hexanoyl-ACP -> 5-methyl-trans-hex-2-enoyl-ACP + H2O in the cytosol. 5-methyl-3-hydroxy-hexanoyl-ACP hydro-lyase (EC 4.2.1.59), no gene assigned.
- 5-methyl-trans-hex-2-enoyl-ACP + H+ + NADH -> 5-methyl-hexanoyl-ACP + NAD+ in the cytosol. 5-methyl-trans-hex-2-enoyl-ACPNAD+ oxidoreductase (A-specific) (EC 1.3.1.9), encoded by WM1_RS17230.
- 5-methyl-hexanoyl-ACP + H+ + Malonyl-[acyl-carrier protein] -> 7-methyl-3-oxo-octanoyl-ACP + acyl carrier protein + CO2 in the cytosol. 5-methyl-hexanoyl-ACPmalonyl-[acyl-carrier-protein] C-acyltransferase (decarboxylating) (EC 2.3.1.41), encoded by (WM1_RS16095 or WM1_RS17225) and WM1_RS16120.
- 7-methyl-3-oxo-octanoyl-ACP + H+ + NADPH <-> 7-methyl-3-hydroxy-octanoyl-ACP + NADP+ in the cytosol. 7-methyl-3-oxo-octanoyl-ACPNADP+ oxidoreductase (EC 1.1.1.100), encoded by WM1_RS16100 or WM1_RS14935.
- 7-methyl-3-hydroxy-octanoyl-ACP -> 7-methyl-trans-oct-2-enoyl-ACP + H2O in the cytosol. 7-methyl-3-hydroxy-octanoyl-ACP hydro-lyase (EC 4.2.1.59), no gene assigned.
- 7-methyl-trans-oct-2-enoyl-ACP + H+ + NADH -> 7-methyl-octanoyl-ACP + NAD+ in the cytosol. 7-methyl-trans-oct-2-enoyl-ACPNAD+ oxidoreductase (A-specific) (EC 1.3.1.9), encoded by WM1_RS17230.
- 7-methyl-octanoyl-ACP + H+ + Malonyl-[acyl-carrier protein] -> 9-methyl-3-oxo-decanoyl-ACP + acyl carrier protein + CO2 in the cytosol. 7-methyl-octanoyl-ACPmalonyl-[acyl-carrier-protein] C-acyltransferase (decarboxylating) (EC 2.3.1.41), encoded by (WM1_RS17225 or WM1_RS16095) and WM1_RS16120.
- 9-methyl-3-oxo-decanoyl-ACP + H+ + NADPH <-> 9-methyl-3-hydroxy-decanoyl-ACP + NADP+ in the cytosol. 9-methyl-3-oxo-decanoyl-ACPNADP+ oxidoreductase (EC 1.1.1.100), encoded by WM1_RS16100 or WM1_RS14935.
- 9-methyl-3-hydroxy-decanoyl-ACP -> 9-methyl-trans-dec-2-enoyl-ACP + H2O in the cytosol. 9-methyl-3-hydroxy-decanoyl-ACP hydro-lyase (EC 4.2.1.59), no gene assigned.
- 9-methyl-trans-dec-2-enoyl-ACP + H+ + NADH -> 9-methyl-decanoyl-ACP + NAD+ in the cytosol. 9-methyl-trans-dec-2-enoyl-ACPNAD+ oxidoreductase (A-specific) (EC 1.3.1.9), encoded by WM1_RS17230.
- 9-methyl-decanoyl-ACP + H+ + Malonyl-[acyl-carrier protein] -> 11-methyl-3-oxo-dodecanoyl-ACP + acyl carrier protein + CO2 in the cytosol. 9-methyl-decanoyl-ACPmalonyl-[acyl-carrier-protein] C-acyltransferase (decarboxylating) (EC 2.3.1.41), encoded by (WM1_RS16095 or WM1_RS17225) and WM1_RS16120.
- 11-methyl-3-oxo-dodecanoyl-ACP + H+ + NADPH <-> 11-methyl-3-hydroxy-dodecanoyl-ACP + NADP+ in the cytosol. 11-methyl-3-oxo-dodecanoyl-ACPNADP+ oxidoreductase (EC 1.1.1.100), encoded by WM1_RS16100 or WM1_RS14935.
- 11-methyl-3-hydroxy-dodecanoyl-ACP -> 11-methyl-trans-dodec-2-enoyl-ACP + H2O in the cytosol. 11-methyl-3-hydroxy-dodecanoyl-ACP hydro-lyase (EC 4.2.1.59), no gene assigned.
- 11-methyl-trans-dodec-2-enoyl-ACP + H+ + NADH -> 11-methyl-dodecanoyl-ACP + NAD+ in the cytosol. 11-methyl-trans-dodec-2-enoyl-ACPNAD+ oxidoreductase (A-specific) (EC 1.3.1.9), encoded by WM1_RS17230.
- 11-methyl-dodecanoyl-ACP + H+ + Malonyl-[acyl-carrier protein] -> 13-methyl-3-oxo-tetra-decanoyl-ACP + acyl carrier protein + CO2 in the cytosol. 11-methyl-dodecanoyl-ACPmalonyl-[acyl-carrier-protein] C-acyltransferase (decarboxylating) (EC 2.3.1.41), encoded by WM1_RS16120 and (WM1_RS16095 or WM1_RS17225).
- 13-methyl-3-oxo-tetra-decanoyl-ACP + H+ + NADPH <-> 13-methyl-3-hydroxy-tetra-decanoyl-ACP + NADP+ in the cytosol. 13-methyl-3-oxo-tetra-decanoyl-ACPNADP+ oxidoreductase (EC 1.1.1.100), encoded by WM1_RS16100 or WM1_RS14935.
- 13-methyl-3-hydroxy-tetra-decanoyl-ACP -> 13-methyl-trans-tetra-dec-2-enoyl-ACP + H2O in the cytosol. 13-methyl-3-hydroxy-tetra-decanoyl-ACP hydro-lyase (EC 4.2.1.59), no gene assigned.
- 13-methyl-trans-tetra-dec-2-enoyl-ACP + H+ + NADH -> 13-methyl-tetra-decanoyl-ACP + NAD+ in the cytosol. 13-methyl-trans-tetra-dec-2-enoyl-ACPNAD+ oxidoreductase (A-specific) (EC 1.3.1.9), encoded by WM1_RS17230.
- 13-methyl-tetra-decanoyl-ACP + H+ + Malonyl-[acyl-carrier protein] -> 15-methyl-3-oxo-hexa-decanoyl-ACP + acyl carrier protein + CO2 in the cytosol. 13-methyl-tetra-decanoyl-ACPmalonyl-[acyl-carrier-protein] C-acyltransferase (decarboxylating) (EC 2.3.1.41), encoded by WM1_RS16120 and (WM1_RS17225 or WM1_RS16095).
- 15-methyl-3-oxo-hexa-decanoyl-ACP + H+ + NADPH <-> 15-methyl-3-hydroxy-hexa-decanoyl-ACP + NADP+ in the cytosol. 15-methyl-3-oxo-hexa-decanoyl-ACPNADP+ oxidoreductase (EC 1.1.1.100), encoded by WM1_RS16100 or WM1_RS14935.
- 15-methyl-3-hydroxy-hexa-decanoyl-ACP -> 15-methyl-trans-hexa-dec-2-enoyl-ACP + H2O in the cytosol. 15-methyl-3-hydroxy-hexa-decanoyl-ACP hydro-lyase (EC 4.2.1.59), no gene assigned.
- 15-methyl-trans-hexa-dec-2-enoyl-ACP + H+ + NADH -> 15-methyl-hexa-decanoyl-ACP + NAD+ in the cytosol. 15-methyl-trans-hexa-dec-2-enoyl-ACPNAD+ oxidoreductase (A-specific) (EC 1.3.1.9), encoded by WM1_RS17230.
- 2-methylbutanoyl-ACP,2-methylbutyryl-ACP + H+ + Malonyl-[acyl-carrier protein] -> 4-methyl-3-oxo-hexanoyl-ACP + acyl carrier protein + CO2 in the cytosol. 4-methyl-3-oxo-hexanoyl-ACPmalonyl-[acyl-carrier-protein] C-acyltransferase (decarboxylating) (EC 2.3.1.41), encoded by (WM1_RS16095 or WM1_RS17225) and WM1_RS16120.
- 4-methyl-3-oxo-hexanoyl-ACP + H+ + NADPH <-> 4-methyl-3-hydroxy-hexanoyl-ACP + NADP+ in the cytosol. 4-methyl-3-oxo-hexanoyl-ACPNADP+ oxidoreductase (EC 1.1.1.100), encoded by WM1_RS16100 or WM1_RS14935.
- 4-methyl-3-hydroxy-hexanoyl-ACP -> 4-methyl-trans-hex-2-enoyl-ACP + H2O in the cytosol. 4-methyl-3-hydroxy-hexanoyl-ACP hydro-lyase (EC 4.2.1.59), no gene assigned.
- 4-methyl-trans-hex-2-enoyl-ACP + H+ + NADH -> 4-methyl-hexanoyl-ACP + NAD+ in the cytosol. 4-methyl-trans-hex-2-enoyl-ACPNAD+ oxidoreductase (A-specific) (EC 1.3.1.9), encoded by WM1_RS17230.
- 4-methyl-hexanoyl-ACP + H+ + Malonyl-[acyl-carrier protein] -> 6-methyl-3-oxo-octanoyl-ACP + acyl carrier protein + CO2 in the cytosol. 4-methyl-hexanoyl-ACPmalonyl-[acyl-carrier-protein] C-acyltransferase (decarboxylating) (EC 2.3.1.41), encoded by (WM1_RS16095 or WM1_RS17225) and WM1_RS16120.
- 6-methyl-3-oxo-octanoyl-ACP + H+ + NADPH <-> 6-methyl-3-hydroxy-octanoyl-ACP + NADP+ in the cytosol. 6-methyl-3-oxo-octanoyl-ACPNADP+ oxidoreductase (EC 1.1.1.100), encoded by WM1_RS16100 or WM1_RS14935.
- 6-methyl-3-hydroxy-octanoyl-ACP -> 6-methyl-trans-oct-2-enoyl-ACP + H2O in the cytosol. 6-methyl-3-hydroxy-octanoyl-ACP hydro-lyase (EC 4.2.1.59), no gene assigned.
- 6-methyl-trans-oct-2-enoyl-ACP + H+ + NADH -> 6-methyl-octanoyl-ACP + NAD+ in the cytosol. 6-methyl-trans-oct-2-enoyl-ACPNAD+ oxidoreductase (A-specific) (EC 1.3.1.9), encoded by WM1_RS17230.
- 6-methyl-octanoyl-ACP + H+ + Malonyl-[acyl-carrier protein] -> 8-methyl-3-oxo-decanoyl-ACP + acyl carrier protein + CO2 in the cytosol. 6-methyl-octanoyl-ACPmalonyl-[acyl-carrier-protein] C-acyltransferase (decarboxylating) (EC 2.3.1.41), encoded by WM1_RS16120 and (WM1_RS16095 or WM1_RS17225).
- 8-methyl-3-oxo-decanoyl-ACP + H+ + NADPH <-> 8-methyl-3-hydroxy-decanoyl-ACP + NADP+ in the cytosol. 8-methyl-3-oxo-decanoyl-ACPNADP+ oxidoreductase (EC 1.1.1.100), encoded by WM1_RS16100 or WM1_RS14935.
- 8-methyl-3-hydroxy-decanoyl-ACP -> 8-methyl-trans-dec-2-enoyl-ACP + H2O in the cytosol. 8-methyl-3-hydroxy-decanoyl-ACP hydro-lyase (EC 4.2.1.59), no gene assigned.
- 8-methyl-trans-dec-2-enoyl-ACP + H+ + NADH -> 8-methyl-decanoyl-ACP + NAD+ in the cytosol. 8-methyl-trans-dec-2-enoyl-ACPNAD+ oxidoreductase (A-specific) (EC 1.3.1.9), encoded by WM1_RS17230.
- 8-methyl-decanoyl-ACP + H+ + Malonyl-[acyl-carrier protein] -> 10-methyl-3-oxo-dodecanoyl-ACP + acyl carrier protein + CO2 in the cytosol. 8-methyl-decanoyl-ACPmalonyl-[acyl-carrier-protein] C-acyltransferase (decarboxylating) (EC 2.3.1.41), encoded by WM1_RS16120 and (WM1_RS17225 or WM1_RS16095).
- 10-methyl-3-oxo-dodecanoyl-ACP + H+ + NADPH <-> 10-methyl-3-hydroxy-dodecanoyl-ACP + NADP+ in the cytosol. 10-methyl-3-oxo-dodecanoyl-ACPNADP+ oxidoreductase (EC 1.1.1.100), encoded by WM1_RS16100 or WM1_RS14935.
- 10-methyl-3-hydroxy-dodecanoyl-ACP -> 10-methyl-trans-dodec-2-enoyl-ACP + H2O in the cytosol. 10-methyl-3-hydroxy-dodecanoyl-ACP hydro-lyase (EC 4.2.1.59), no gene assigned.
- 10-methyl-trans-dodec-2-enoyl-ACP + H+ + NADH -> 10-methyl-dodecanoyl-ACP + NAD+ in the cytosol. 10-methyl-trans-dodec-2-enoyl-ACPNAD+ oxidoreductase (A-specific) (EC 1.3.1.9), encoded by WM1_RS17230.
- 10-methyl-dodecanoyl-ACP + H+ + Malonyl-[acyl-carrier protein] -> 12-methyl-3-oxo-tetra-decanoyl-ACP + acyl carrier protein + CO2 in the cytosol. 10-methyl-dodecanoyl-ACPmalonyl-[acyl-carrier-protein] C-acyltransferase (decarboxylating) (EC 2.3.1.41), encoded by (WM1_RS17225 or WM1_RS16095) and WM1_RS16120.
- 12-methyl-3-oxo-tetra-decanoyl-ACP + H+ + NADPH <-> 12-methyl-3-hydroxy-tetra-decanoyl-ACP + NADP+ in the cytosol. 12-methyl-3-oxo-tetra-decanoyl-ACPNADP+ oxidoreductase (EC 1.1.1.100), encoded by WM1_RS16100 or WM1_RS14935.
- 12-methyl-3-hydroxy-tetra-decanoyl-ACP -> 12-methyl-trans-tetra-dec-2-enoyl-ACP + H2O in the cytosol. 12-methyl-3-hydroxy-tetra-decanoyl-ACP hydro-lyase (EC 4.2.1.59), no gene assigned.
- 12-methyl-trans-tetra-dec-2-enoyl-ACP + H+ + NADH -> 12-methyl-tetra-decanoyl-ACP + NAD+ in the cytosol. 12-methyl-trans-tetra-dec-2-enoyl-ACPNAD+ oxidoreductase (A-specific) (EC 1.3.1.9), encoded by WM1_RS17230.
- 12-methyl-tetra-decanoyl-ACP + H+ + Malonyl-[acyl-carrier protein] -> 14-methyl-3-oxo-hexa-decanoyl-ACP + acyl carrier protein + CO2 in the cytosol. 12-methyl-tetra-decanoyl-ACPmalonyl-[acyl-carrier-protein] C-acyltransferase (decarboxylating) (EC 2.3.1.41), encoded by (WM1_RS17225 or WM1_RS16095) and WM1_RS16120.
- 14-methyl-3-oxo-hexa-decanoyl-ACP + H+ + NADPH <-> 14-methyl-3-hydroxy-hexa-decanoyl-ACP + NADP+ in the cytosol. 14-methyl-3-oxo-hexa-decanoyl-ACPNADP+ oxidoreductase (EC 1.1.1.100), encoded by WM1_RS14935 or WM1_RS16100.
- 14-methyl-3-hydroxy-hexa-decanoyl-ACP -> 14-methyl-trans-hexa-dec-2-enoyl-ACP + H2O in the cytosol. 14-methyl-3-hydroxy-hexa-decanoyl-ACP hydro-lyase (EC 4.2.1.59), no gene assigned.
- 14-methyl-trans-hexa-dec-2-enoyl-ACP + H+ + NADH -> 14-methyl-hexa-decanoyl-ACP + NAD+ in the cytosol. 14-methyl-trans-hexa-dec-2-enoyl-ACPNAD+ oxidoreductase (A-specific) (EC 1.3.1.9), encoded by WM1_RS17230.
- 10-methyl-trans-undec-2-enoyl-ACP + H+ + NADH -> 10-methyl-undecanoyl-ACP + NAD+ in the cytosol. 10-methyl-trans-undec-2-enoyl-ACPNAD+ oxidoreductase (A-specific) (EC 1.3.1.9), encoded by WM1_RS17230.
- 10-methyl-undecanoyl-ACP + H+ + Malonyl-[acyl-carrier protein] -> 12-methyl-3-oxo-tridecanoyl-ACP + acyl carrier protein + CO2 in the cytosol. 10-methyl-undecanoyl-ACPmalonyl-[acyl-carrier-protein] C-acyltransferase (decarboxylating) (EC 2.3.1.41), encoded by WM1_RS16120 and (WM1_RS16095 or WM1_RS17225).
- 12-methyl-3-oxo-tridecanoyl-ACP + H+ + NADPH <-> 12-methyl-3-hydroxy-tridecanoyl-ACP + NADP+ in the cytosol. 12-methyl-3-oxo-tridecanoyl-ACPNADP+ oxidoreductase (EC 1.1.1.100), encoded by WM1_RS16100 or WM1_RS14935.
- 12-methyl-trans-tridec-2-enoyl-ACP + H+ + NADH -> 12-methyl-tridecanoyl-ACP + NAD+ in the cytosol. 12-methyl-trans-tridec-2-enoyl-ACPNAD+ oxidoreductase (A-specific) (EC 1.3.1.9), encoded by WM1_RS17230.
- 12-methyl-tridecanoyl-ACP + H+ + Malonyl-[acyl-carrier protein] -> 14-methyl-3-oxo-pentadecanoyl-ACP + acyl carrier protein + CO2 in the cytosol. 12-methyl-tridecanoyl-ACPmalonyl-[acyl-carrier-protein] C-acyltransferase (decarboxylating) (EC 2.3.1.41), encoded by WM1_RS16120 and (WM1_RS17225 or WM1_RS16095).
- 14-methyl-3-oxo-pentadecanoyl-ACP + H+ + NADPH <-> 14-methyl-3-hydroxy-pentadecanoyl-ACP + NADP+ in the cytosol. 14-methyl-3-oxo-pentadecanoyl-ACPNADP+ oxidoreductase (EC 1.1.1.100), encoded by WM1_RS14935 or WM1_RS16100.
- 14-methyl-trans-pentadec-2-enoyl-ACP + H+ + NADH -> 14-methyl-pentadecanoyl-ACP + NAD+ in the cytosol. 14-methyl-trans-pentadec-2-enoyl-ACPNAD+ oxidoreductase (A-specific) (EC 1.3.1.9), encoded by WM1_RS17230.
- 4-methyl-trans-pent-2-enoyl-ACP + H+ + NADH -> 4-methyl-pentanoyl-ACP + NAD+ in the cytosol. 4-methyl-trans-pent-2-enoyl-ACPNAD+ oxidoreductase (A-specific) (EC 1.3.1.9), encoded by WM1_RS17230.
- 4-methyl-pentanoyl-ACP + H+ + Malonyl-[acyl-carrier protein] -> 6-methyl-3-oxo-heptanoyl-ACP + acyl carrier protein + CO2 in the cytosol. 4-methyl-pentanoyl-ACPmalonyl-[acyl-carrier-protein] C-acyltransferase (decarboxylating) (EC 2.3.1.41), encoded by WM1_RS16120 and (WM1_RS17225 or WM1_RS16095).
- 6-methyl-3-oxo-heptanoyl-ACP + H+ + NADPH <-> 6-methyl-3-hydroxy-heptanoyl-ACP + NADP+ in the cytosol. 6-methyl-3-oxo-heptanoyl-ACPNADP+ oxidoreductase (EC 1.1.1.100), encoded by WM1_RS14935 or WM1_RS16100.
- 6-methyl-trans-hept-2-enoyl-ACP + H+ + NADH -> 6-methyl-heptanoyl-ACP + NAD+ in the cytosol. 6-methyl-trans-hept-2-enoyl-ACPNAD+ oxidoreductase (A-specific) (EC 1.3.1.9), encoded by WM1_RS17230.
- 6-methyl-heptanoyl-ACP + H+ + Malonyl-[acyl-carrier protein] -> 8-methyl-3-oxo-nonanoyl-ACP + acyl carrier protein + CO2 in the cytosol. 6-methyl-heptanoyl-ACPmalonyl-[acyl-carrier-protein] C-acyltransferase (decarboxylating) (EC 2.3.1.41), encoded by (WM1_RS17225 or WM1_RS16095) and WM1_RS16120.
- 8-methyl-3-oxo-nonanoyl-ACP + H+ + NADPH <-> 8-methyl-3-hydroxy-nonanoyl-ACP + NADP+ in the cytosol. 8-methyl-3-oxo-nonanoyl-ACPNADP+ oxidoreductase (EC 1.1.1.100), encoded by WM1_RS16100 or WM1_RS14935.
- 8-methyl-trans-non-2-enoyl-ACP + H+ + NADH -> 8-methyl-nonanoyl-ACP + NAD+ in the cytosol. 8-methyl-trans-non-2-enoyl-ACPNAD+ oxidoreductase (A-specific) (EC 1.3.1.9), encoded by WM1_RS17230.
- 8-methyl-nonanoyl-ACP + H+ + Malonyl-[acyl-carrier protein] -> 10-methyl-3-oxo-undecanoyl-ACP + acyl carrier protein + CO2 in the cytosol. 8-methyl-nonanoyl-ACPmalonyl-[acyl-carrier-protein] C-acyltransferase (decarboxylating) (EC 2.3.1.41), encoded by WM1_RS16120 and (WM1_RS16095 or WM1_RS17225).
- 10-methyl-3-oxo-undecanoyl-ACP + H+ + NADPH <-> 10-methyl-3-hydroxy-undecanoyl-ACP + NADP+ in the cytosol. 10-methyl-3-oxo-undecanoyl-ACPNADP+ oxidoreductase (EC 1.1.1.100), encoded by WM1_RS14935 or WM1_RS16100.
- ATP + CoA + tetradecanoate (n-C14:0) -> AMP + Diphosphate + Tetradecanoyl-CoA (n-C14:0CoA) in the cytosol. Fatty-Acid- Coenzyme A Ligase (Tetradecanoate) (EC 6.2.1.3), encoded by WM1_RS16695.
- ATP + CoA + Hexadecanoate (n-C16:0) -> AMP + Palmitoyl-CoA (n-C16:0CoA) + Diphosphate in the cytosol. C160 Fatty Acid Activation (EC 6.2.1.3), encoded by WM1_RS16695.
- ATP + CoA + Hexadecenoate (n-C16:1) <-> AMP + Hexadecenoyl-CoA (n-C16:1CoA) + Diphosphate in the cytosol. Fatty-Acid- Coenzyme A Ligase (Hexadecenoate), encoded by WM1_RS16695.
- ATP + CoA + octadecanoate (n-C18:0) -> AMP + Diphosphate + Stearoyl-CoA (n-C18:0CoA) in the cytosol. C180 Fatty Acid Activation (EC 6.2.1.3), encoded by WM1_RS16695.
- ATP + CoA + octadecenoate (n-C18:1) -> AMP + Octadecenoyl-CoA (n-C18:1CoA) + Diphosphate in the cytosol. C181 Fatty Acid Activation (EC 6.2.1.3), encoded by WM1_RS16695.
- ATP + CoA + Fatty acid (Anteiso-C15:0) <-> fa4coa,Anteiso-C15:0 CoA Anteisopentadecanoyl-CoA + AMP + Diphosphate in the cytosol. fatty-acid--CoA ligase (ANTEISO15) (EC 6.2.1.3), encoded by WM1_RS16695.
- ATP + CoA + Fatty acid (Anteiso-C17:0) <-> fa12coa,Anteiso-C17:0 CoA Anteisoheptadecanoyl-CoA + AMP + Diphosphate in the cytosol. fatty-acid--CoA ligase (ANTEISO17) (EC 6.2.1.3), encoded by WM1_RS16695.
- ATP + CoA + Fatty acid (Iso-C14:0) <-> AMP + fa1coa,Iso-C14:0 CoA Isotetradecanoyl-CoA + Diphosphate in the cytosol. fatty-acid--CoA ligase (ISO14) (EC 6.2.1.3), encoded by WM1_RS16695.
- ATP + CoA + Fatty acid (Iso-C15:0) <-> AMP + fa3coa,Iso-C15:0 CoA Isopentadecanoyl-CoA + Diphosphate in the cytosol. fatty-acid--CoA ligase (ISO15) (EC 6.2.1.3), encoded by WM1_RS16695.
- ATP + CoA + Fatty acid (iso-C16:0) <-> AMP + fa6coa,Iso-C16:0 CoA Isohexadecanoyl-CoA + Diphosphate in the cytosol. fatty-acid--CoA ligase (ISO16) (EC 6.2.1.3), encoded by WM1_RS16695.
- ATP + CoA + Fatty acid (Iso-C17:0) <-> AMP + fa11coa, Iso-C17:0 CoA Isoheptadecanoyl-CoA + Diphosphate in the cytosol. fatty-acid--CoA ligase (ISO17) (EC 6.2.1.3), encoded by WM1_RS16695.
- Acetyl-ACP + H+ + Malonyl-[acyl-carrier protein] -> acyl carrier protein + Acetoacetyl-ACP + CO2 in the cytosol. beta-ketoacyl-ACP synthase (EC 2.3.1.41), encoded by WM1_RS16120 and (WM1_RS16095 or WM1_RS17225).
- Acetoacetyl-ACP + H+ + NADPH <-> (3R)-3-Hydroxyacyl-[acyl-carrier protein] + NADP+ in the cytosol. 3-oxoacyl-[acyl-carrier-protein] reductase (n-C4:0) (EC 1.1.1.100), encoded by WM1_RS16100 or WM1_RS14935.
- (3R)-3-Hydroxyacyl-[acyl-carrier protein] -> But-2-enoyl-[acyl-carrier protein] + H2O in the cytosol. 3-hydroxyacyl-[acyl-carrier-protein] dehydratase (n-C4:0) (EC 4.2.1.59), no gene assigned.
- But-2-enoyl-[acyl-carrier protein] + H+ + NADH -> Butyryl-ACP (n-C4:0ACP) + NAD+ in the cytosol. enoyl-[acyl-carrier-protein] reductase (NADH) (n-C4:0) (EC 1.3.1.9), encoded by WM1_RS17230.
- Butyryl-ACP (n-C4:0ACP) + H+ + Malonyl-[acyl-carrier protein] -> 3-Oxohexanoyl-[acyl-carrier protein] + acyl carrier protein + CO2 in the cytosol. 3-oxoacyl-[acyl-carrier-protein] synthase (n-C6:0) (EC 2.3.1.41), encoded by (WM1_RS17225 or WM1_RS16095) and WM1_RS16120.
- 3-Oxohexanoyl-[acyl-carrier protein] + H+ + NADPH <-> (R)-3-Hydroxyhexanoyl-[acyl-carrier protein] + NADP+ in the cytosol. 3-oxoacyl-[acyl-carrier-protein] reductase (n-C6:0) (EC 1.1.1.100), encoded by WM1_RS14935 or WM1_RS16100.
- (R)-3-Hydroxyhexanoyl-[acyl-carrier protein] -> H2O + trans-Hex-2-enoyl-[acyl-carrier protein] in the cytosol. 3-hydroxyacyl-[acyl-carrier-protein] dehydratase (n-C6:0) (EC 4.2.1.59), no gene assigned.
- H+ + NADH + trans-Hex-2-enoyl-[acyl-carrier protein] -> Hexanoyl-ACP (n-C6:0ACP) + NAD+ in the cytosol. enoyl-[acyl-carrier-protein] reductase (NADH) (n-C6:0) (EC 1.3.1.9), encoded by WM1_RS17230.
- H+ + Hexanoyl-ACP (n-C6:0ACP) + Malonyl-[acyl-carrier protein] -> 3-Oxooctanoyl-[acyl-carrier protein] + acyl carrier protein + CO2 in the cytosol. 3-oxoacyl-[acyl-carrier-protein] synthase (n-C8:0) (EC 2.3.1.41), encoded by WM1_RS16120 and (WM1_RS16095 or WM1_RS17225).
- 3-Oxooctanoyl-[acyl-carrier protein] + H+ + NADPH <-> (R)-3-Hydroxyoctanoyl-[acyl-carrier protein] + NADP+ in the cytosol. 3-oxoacyl-[acyl-carrier-protein] reductase (n-C8:0) (EC 1.1.1.100), encoded by WM1_RS14935 or WM1_RS16100.
- (R)-3-Hydroxyoctanoyl-[acyl-carrier protein] -> H2O + trans-Oct-2-enoyl-[acyl-carrier protein] in the cytosol. 3-hydroxyacyl-[acyl-carrier-protein] dehydratase (n-C8:0) (EC 4.2.1.59), no gene assigned.
- H+ + NADH + trans-Oct-2-enoyl-[acyl-carrier protein] -> NAD+ + Octanoyl-ACP (n-C8:0ACP) in the cytosol. enoyl-[acyl-carrier-protein] reductase (NADH) (n-C8:0) (EC 1.3.1.9), encoded by WM1_RS17230.
- H+ + Malonyl-[acyl-carrier protein] + Octanoyl-ACP (n-C8:0ACP) -> 3-Oxodecanoyl-[acyl-carrier protein] + acyl carrier protein + CO2 in the cytosol. 3-oxoacyl-[acyl-carrier-protein] synthase (n-C10:0) (EC 2.3.1.41), encoded by WM1_RS16120 and (WM1_RS17225 or WM1_RS16095).
- 3-Oxodecanoyl-[acyl-carrier protein] + H+ + NADPH <-> (R)-3-Hydroxydecanoyl-[acyl-carrier protein] + NADP+ in the cytosol. 3-oxoacyl-[acyl-carrier-protein] reductase (n-C10:0) (EC 1.1.1.100), encoded by WM1_RS16100 or WM1_RS14935.
- (R)-3-Hydroxydecanoyl-[acyl-carrier protein] -> H2O + trans-Dec-2-enoyl-[acyl-carrier protein] in the cytosol. 3-hydroxyacyl-[acyl-carrier-protein] dehydratase (n-C10:0) (EC 4.2.1.59), no gene assigned.
- H+ + NADH + trans-Dec-2-enoyl-[acyl-carrier protein] -> Decanoyl-ACP (n-C10:0ACP) + NAD+ in the cytosol. enoyl-[acyl-carrier-protein] reductase (NADH) (n-C10:0) (EC 1.3.1.9), encoded by WM1_RS17230.
- Decanoyl-ACP (n-C10:0ACP) + H+ + Malonyl-[acyl-carrier protein] -> 3-Oxododecanoyl-[acyl-carrier protein] + acyl carrier protein + CO2 in the cytosol. 3-oxoacyl-[acyl-carrier-protein] synthase (n-C12:0) (EC 2.3.1.41), encoded by (WM1_RS16095 or WM1_RS17225) and WM1_RS16120.
- 3-Oxododecanoyl-[acyl-carrier protein] + H+ + NADPH <-> (R)-3-Hydroxydodecanoyl-[acyl-carrier protein] + NADP+ in the cytosol. 3-oxoacyl-[acyl-carrier-protein] reductase (n-C12:0) (EC 1.1.1.100), encoded by WM1_RS14935 or WM1_RS16100.
- (R)-3-Hydroxydodecanoyl-[acyl-carrier protein] -> H2O + trans-Dodec-2-enoyl-[acyl-carrier protein] in the cytosol. 3-hydroxyacyl-[acyl-carrier-protein] dehydratase (n-C12:0) (EC 4.2.1.59), no gene assigned.
- H+ + NADH + trans-Dodec-2-enoyl-[acyl-carrier protein] -> Dodecanoyl-ACP (n-C12:0ACP) + NAD+ in the cytosol. enoyl-[acyl-carrier-protein] reductase (NADH) (n-C12:0) (EC 1.3.1.9), encoded by WM1_RS17230.
- Dodecanoyl-ACP (n-C12:0ACP) + H+ + Malonyl-[acyl-carrier protein] -> 3-Oxotetradecanoyl-[acyl-carrier protein] + acyl carrier protein + CO2 in the cytosol. 3-oxoacyl-[acyl-carrier-protein] synthase (n-C14:0) (EC 2.3.1.41), encoded by WM1_RS16120 and (WM1_RS17225 or WM1_RS16095).
- 3-Oxotetradecanoyl-[acyl-carrier protein] + H+ + NADPH <-> (R)-3-Hydroxytetradecanoyl-[acyl-carrier protein] + NADP+ in the cytosol. 3-oxoacyl-[acyl-carrier-protein] reductase (n-C14:0) (EC 1.1.1.100), encoded by WM1_RS16100 or WM1_RS14935.
- (R)-3-Hydroxytetradecanoyl-[acyl-carrier protein] -> H2O + trans-Tetradec-2-enoyl-[acyl-carrier protein] in the cytosol. 3-hydroxyacyl-[acyl-carrier-protein] dehydratase (n-C14:0) (EC 4.2.1.59), no gene assigned.
- H+ + NADH + trans-Tetradec-2-enoyl-[acyl-carrier protein] -> Myristoyl-ACP (n-C14:0ACP) + NAD+ in the cytosol. enoyl-[acyl-carrier-protein] reductase (NADH) (n-C14:0) (EC 1.3.1.9), encoded by WM1_RS17230.
- H+ + Malonyl-[acyl-carrier protein] + Myristoyl-ACP (n-C14:0ACP) -> 3-Oxohexadecanoyl-[acyl-carrier protein] + acyl carrier protein + CO2 in the cytosol. 3-oxoacyl-[acyl-carrier-protein] synthase (n-C16:0) (EC 2.3.1.41), encoded by (WM1_RS16095 or WM1_RS17225) and WM1_RS16120.
- 3-Oxohexadecanoyl-[acyl-carrier protein] + H+ + NADPH <-> R-3-hydroxypalmitoyl-[acyl-carrier protein] + NADP+ in the cytosol. 3-oxoacyl-[acyl-carrier-protein] reductase (n-C16:0) (EC 1.1.1.100), encoded by WM1_RS14935 or WM1_RS16100.
- R-3-hydroxypalmitoyl-[acyl-carrier protein] -> H2O + trans-Hexadec-2-enoyl-[acyl-carrier protein] in the cytosol. 3-hydroxyacyl-[acyl-carrier-protein] dehydratase (n-C16:0) (EC 4.2.1.59), no gene assigned.
- H+ + NADH + trans-Hexadec-2-enoyl-[acyl-carrier protein] -> NAD+ + Palmitoyl-ACP (n-C16:0ACP) in the cytosol. enoyl-[acyl-carrier-protein] reductase (NADH) (n-C16:0) (EC 1.3.1.9), encoded by WM1_RS17230.
- H+ + Malonyl-[acyl-carrier protein] + Palmitoyl-ACP (n-C16:0ACP) -> 3-Oxooctadecanoyl-[acyl-carrier protein] + acyl carrier protein + CO2 in the cytosol. 3-oxoacyl-[acyl-carrier-protein] synthase (n-C18:0) (EC 2.3.1.41), encoded by (WM1_RS16095 or WM1_RS17225) and WM1_RS16120.
- 3-Oxooctadecanoyl-[acyl-carrier protein] + H+ + NADPH <-> (R)-3-Hydroxyoctadecanoyl-[acyl-carrier protein] + NADP+ in the cytosol. 3-oxoacyl-[acyl-carrier-protein] reductase (n-C18:0) (EC 1.1.1.100), encoded by WM1_RS16100 or WM1_RS14935.
- (R)-3-Hydroxyoctadecanoyl-[acyl-carrier protein] -> H2O + trans-octadec-2-enoyl-[acyl-carrier protein] in the cytosol. 3-hydroxyacyl-[acyl-carrier-protein] dehydratase (n-C18:0) (EC 4.2.1.59), no gene assigned.
- H+ + NADH + trans-octadec-2-enoyl-[acyl-carrier protein] -> NAD+ + Octadecanoyl-ACP (n-C18:0ACP) in the cytosol. enoyl-[acyl-carrier-protein] reductase (NADH) (n-C18:0) (EC 1.3.1.9), encoded by WM1_RS17230.